One subsystem of AGORA 1.03 Bifidobacterium animalis lactis DSM 10140, a genome-scale metabolic model of Bifidobacterium animalis lactis DSM 10140: 6 reactions and 12 genes.

- L-alanine <-> D-alanine in the cytosol. Alanine Racemase (EC 5.1.1.1), encoded by 555970.12.peg.605.
- 2 D-alanine + ATP -> ADP + D-Alanyl-D-alanine + H+ + phosphate in the cytosol. D-alanine--D-alanine ligase (EC 6.3.2.4), encoded by 555970.12.peg.261.
- L-aspartate(1-) + ATP + L-citrulline <-> AMP + N(omega)-(L-Arginino)succinate + H+ + Diphosphate in the cytosol. argininosuccinate synthase, reversible, encoded by 555970.12.peg.746.
- N(omega)-(L-Arginino)succinate <-> L-argininium(1+) + Fumarate in the cytosol. Argininosuccinate Lyase (EC 4.3.2.1), encoded by 555970.12.peg.664 or 555970.12.peg.747.
- L-aspartate(1-) -> Fumarate + Ammonium in the cytosol. L-aspartase (EC 4.3.1.1), encoded by 555970.12.peg.1048 or (555970.12.peg.222 and 555970.12.peg.223).
- 2-Oxoglutarate + L-aspartate(1-) <-> L-glutamate(1-) + Oxaloacetate in the cytosol. Aspartate Transaminase (EC 2.6.1.1), encoded by 555970.12.peg.1289 or 555970.12.peg.269 or 555970.12.peg.322 or 555970.12.peg.963.

Subsystem: Alanine and aspartate metabolism